Pathway: Histidine metabolism - Bacillus megaterium WSH-002
KEGG pathway bmh00340
Organism: Bacillus megaterium WSH-002 (Prokaryotes > Bacteria > Bacilli > Priestia)
The steps and any description are KEGG's general ones. This genome's genes are matched to them by orthology.
Class: Metabolism > Amino acid metabolism

Histidine biosynthesis, PRPP => histidine (module M00026, complete in this genome)
Step 1: 5-Phospho-alpha-D-ribose 1-diphosphate <=> 1-(5-Phospho-D-ribosyl)-ATP. 1-(5-Phospho-D-ribosyl)-ATP + Diphosphate <=> ATP + 5-Phospho-alpha-D-ribose 1-diphosphate (R01071, EC 2.4.2.17). Catalysed by ATP phosphoribosyltransferase: hisG (BMWSH_0205); ATP phosphoribosyltransferase regulatory subunit: hisZ (BMWSH_0204).
Step 2: 1-(5-Phospho-D-ribosyl)-ATP => Phosphoribosyl-AMP. 1-(5-Phospho-D-ribosyl)-ATP + H2O <=> Phosphoribosyl-AMP + Diphosphate (R04035, EC 3.6.1.31). Catalysed by phosphoribosyl-AMP cyclohydrolase / phosphoribosyl-ATP pyrophosphohydrolase: hisI (BMWSH_0211).
Step 3: Phosphoribosyl-AMP => 5-(5-Phospho-D-ribosylaminoformimino)-1-(5-phosphoribosyl)-imidazole-4-carboxamide. Phosphoribosyl-AMP + H2O <=> 5-(5-Phospho-D-ribosylaminoformimino)-1-(5-phosphoribosyl)-imidazole-4-carboxamide (R04037, EC 3.5.4.19). Catalysed by phosphoribosyl-AMP cyclohydrolase / phosphoribosyl-ATP pyrophosphohydrolase: hisI.
Step 4: 5-(5-Phospho-D-ribosylaminoformimino)-1-(5-phosphoribosyl)-imidazole-4-carboxamide <=> N-(5'-Phospho-D-1'-ribulosylformimino)-5-amino-1-(5''-phospho-D-ribosyl)-4-imidazolecarboxamide (R04640, EC 5.3.1.16). Catalysed by phosphoribosylformimino-5-aminoimidazole carboxamide ribotide isomerase: hisA (BMWSH_0209).
Step 5: N-(5'-Phospho-D-1'-ribulosylformimino)-5-amino-1-(5''-phospho-D-ribosyl)-4-imidazolecarboxamide => D-erythro-1-(Imidazol-4-yl)glycerol 3-phosphate. N-(5'-Phospho-D-1'-ribulosylformimino)-5-amino-1-(5''-phospho-D-ribosyl)-4-imidazolecarboxamide + L-Glutamine <=> D-erythro-1-(Imidazol-4-yl)glycerol 3-phosphate + 1-(5'-Phosphoribosyl)-5-amino-4-imidazolecarboxamide + L-Glutamate (R04558, EC 4.3.2.10). Catalysed by imidazole glycerol-phosphate synthase subunit HisF: hisF (BMWSH_0210); imidazole glycerol-phosphate synthase subunit HisH: hisH (BMWSH_0208).
Step 6: D-erythro-1-(Imidazol-4-yl)glycerol 3-phosphate => 3-(Imidazol-4-yl)-2-oxopropyl phosphate. D-erythro-1-(Imidazol-4-yl)glycerol 3-phosphate <=> 3-(Imidazol-4-yl)-2-oxopropyl phosphate + H2O (R03457, EC 4.2.1.19). Catalysed by imidazoleglycerol-phosphate dehydratase: hisB (BMWSH_0207).
Step 7: 3-(Imidazol-4-yl)-2-oxopropyl phosphate <=> L-Histidinol phosphate. L-Histidinol phosphate + 2-Oxoglutarate <=> 3-(Imidazol-4-yl)-2-oxopropyl phosphate + L-Glutamate (R03243, EC 2.6.1.9). Catalysed by histidinol-phosphate aminotransferase: hisC (BMWSH_0913).
Step 8: L-Histidinol phosphate => L-Histidinol. L-Histidinol phosphate + H2O <=> L-Histidinol + Orthophosphate (R03013, EC 3.1.3.15). Catalysed by histidinol-phosphatase (PHP family): hisJ (BMWSH_0442), BMWSH_4132, his2 (BMWSH_1818).
Step 9: L-Histidinol => L-Histidinal. L-Histidinol + NAD+ <=> L-Histidinal + NADH + H+ (R03012, EC 1.1.1.23). Catalysed by histidinol dehydrogenase: hisD (BMWSH_0206).
Step 10: L-Histidinal => L-Histidine. L-Histidinal + H2O + NAD+ <=> L-Histidine + NADH + H+ (R01163, EC 1.1.1.23). Catalysed by histidinol dehydrogenase: hisD.

Histidine degradation, histidine => N-formiminoglutamate => glutamate (module M00045, complete in this genome)
Step 1: L-Histidine => Urocanate. L-Histidine <=> Urocanate + Ammonia (R01168, EC 4.3.1.3). Catalysed by histidine ammonia-lyase: hutH (BMWSH_3615).
Step 2: Urocanate => 4-Imidazolone-5-propanoate. 4-Imidazolone-5-propanoate <=> Urocanate + H2O (R02914, EC 4.2.1.49). Catalysed by urocanate hydratase: hutU (BMWSH_3614).
Step 3: 4-Imidazolone-5-propanoate => N-Formimino-L-glutamate. 4-Imidazolone-5-propanoate + H2O <=> N-Formimino-L-glutamate (R02288, EC 3.5.2.7). Catalysed by imidazolonepropionase: BMWSH_3613, BMWSH_2055.
Step 4: N-Formimino-L-glutamate => N-Formyl-L-glutamate. Reaction R02286. No gene is listed for this step.
Step 5: N-Formyl-L-glutamate => L-Glutamate. Reaction R00525. No gene is listed for this step.
* Alternative to steps 4-5: N-Formimino-L-glutamate => L-Glutamate. N-Formimino-L-glutamate + H2O <=> L-Glutamate + Formamide (R02285, EC 3.5.3.8). Catalysed by formiminoglutamase: hutG (BMWSH_3612).

Further reactions
* Imidazole-4-acetaldehyde => Imidazole-4-acetate. Imidazole-4-acetaldehyde + NAD+ + H2O <=> Imidazole-4-acetate + NADH + H+ (R04065, EC 1.2.1.3). Catalysed by aldehyde dehydrogenase (NAD+): ywdH (BMWSH_3108), BMWSH_3664, dhaS (BMWSH_3238), BMWSH_1811.

Modules complete in this genome
* Histidine biosynthesis, PRPP => histidine (M00026)
* Histidine degradation, histidine => N-formiminoglutamate => glutamate (M00045)
